Cardiolipin Biosynthesis CL(22:5(7Z,10Z,13Z,16Z,19Z)/18:1(9Z)/16:0/22:5(7Z,10Z,13Z,16Z,19Z)) (SMP0241435)

Organism: Homo sapiens
Category: Metabolite Pathway / Metabolic

Reactions among these elements
1. Dihydroxyacetone phosphate + NADH => Glycerol 3-phosphate + NAD; catalyst: Glycerol-3-phosphate dehydrogenase [NAD(+)], cytoplasmic (GPD1)
2. Clupanodonoyl-CoA + Glycerol 3-phosphate => Coenzyme A + LysoPA(22:5(7Z,10Z,13Z,16Z,19Z)/0:0); catalyst: Glycerol-3-phosphate acyltransferase (GPAM)
3. LysoPA(22:5(7Z,10Z,13Z,16Z,19Z)/0:0) + Oleoyl-CoA => PA(22:5(7Z,10Z,13Z,16Z,19Z)/18:1(9Z)) + Coenzyme A; catalyst: 1-Acyl-sn-glycerol-3-phosphate acyltransferase epsilon (AGPAT5)
4. Cytidine triphosphate + PA(22:5(7Z,10Z,13Z,16Z,19Z)/18:1(9Z)) => Pyrophosphate + CDP-DG(22:5(7Z,10Z,13Z,16Z,19Z)/18:1(9Z)); catalyst: Phosphatidate cytidylyltransferase 2 (CDS2)
5. CDP-DG(22:5(7Z,10Z,13Z,16Z,19Z)/18:1(9Z)) + Glycerol 3-phosphate => PGP(22:5(7Z,10Z,13Z,16Z,19Z)/18:1(9Z)) + Cytidine monophosphate; catalyst: CDP-diacylglycerol--glycerol-3-phosphate 3-phosphatidyltransferase, mitochondrial (PGS1)

Proteins
Glycerol-3-phosphate dehydrogenase [NAD(+)], cytoplasmic (GPD1, P21695); 1-Acyl-sn-glycerol-3-phosphate acyltransferase epsilon (AGPAT5, Q9NUQ2); Phosphatidate cytidylyltransferase 2 (CDS2, O95674); CDP-diacylglycerol--glycerol-3-phosphate 3-phosphatidyltransferase, mitochondrial (PGS1, Q32NB8); Phosphatidylglycerophosphatase and protein-tyrosine phosphatase 1 (PTPMT1, Q8WUK0); Cardiolipin synthase (CRLS1, Q9UJA2); Glycerol-3-phosphate acyltransferase

Genes in the diagram
GPAM

Metabolites
CDP-DG(16:0/22:5(7Z,10Z,13Z,16Z,19Z)); CDP-DG(22:5(7Z,10Z,13Z,16Z,19Z)/18:1(9Z)); Clupanodonoyl-CoA; Coenzyme A; Cytidine monophosphate; Cytidine triphosphate; Dihydroxyacetone phosphate; Glycerol 3-phosphate; Hydrogen Ion; LysoPA(22:5(7Z,10Z,13Z,16Z,19Z)/0:0); NAD; NADH; Oleoyl-CoA; PA(22:5(7Z,10Z,13Z,16Z,19Z)/18:1(9Z)); PG(16:0/16:0); PGP(22:5(7Z,10Z,13Z,16Z,19Z)/18:1(9Z)); Phosphate; Pyrophosphate; Water

Description
Cardiolipin (CL) is an important component of the inner mitochondrial membrane where it constitutes about 20% of the total lipid composition. It is essential for the optimal function of numerous enzymes that are involved in mitochondrial energy metabolism (Wikipedia). Cardiolipin biosynthesis occurs mainly in the mitochondria, but there also exists an alternative synthesis route for CDP-diacylglycerol that takes place in the endoplasmic reticulum. This second route may supplement this pathway. All membrane-localized enzymes are coloured dark green in the image. First, dihydroxyacetone phosphate (or glycerone phosphate) from glycolysis is used by the cytosolic enzyme glycerol-3-phosphate dehydrogenase [NAD(+)] to synthesize sn-glycerol 3-phosphate. Second, the mitochondrial outer membrane enzyme glycerol-3-phosphate acyltransferase esterifies an acyl-group to the sn-1 position of sn-glycerol 3-phosphate to form 1-acyl-sn-glycerol 3-phosphate (lysophosphatidic acid or LPA). Third, the enzyme 1-acyl-sn-glycerol-3-phosphate acyltransferase converts LPA into phosphatidic acid (PA or 1,2-diacyl-sn-glycerol 3-phosphate) by esterifying an acyl-group to the sn-2 position of the glycerol backbone. PA is then transferred to the inner mitochondrial membrane to continue cardiolipin synthesis. Fourth, magnesium-dependent phosphatidate cytidylyltransferase catalyzes the conversion of PA into CDP-diacylglycerol. Fifth, CDP-diacylglycerol--glycerol-3-phosphate 3-phosphatidyltransferase synthesizes phosphatidylglycerophosphate (PGP). Sixth, phosphatidylglycerophosphatase and protein-tyrosine phosphatase dephosphorylates PGP to form phosphatidylglycerol (PG). Last, cardiolipin synthase catalyzes the synthesis of cardiolipin by transferring a phosphatidyl group from a second CDP-diacylglycerol to PG. It requires a divalent metal cation cofactor.

References
PMID 16678169, PMID 21173190, PMID 22409430, PMID 18238778, PMID 16460752, PMID 24549054, PMID 7772607, PMID 14702039, PMID 17974005